One subsystem of filtered-Reactions.tbl (DriesClose/Validation-PaRMMoSaHN), a genome-scale metabolic model of an organism or community that the file does not name: 28 reactions and 5 genes.

1. Adenosine 5'-monophosphate phosphohydrolase, EC 3.1.3.5
   H2O + AMP -> Phosphate + Adenosine  (cytosol)
   Genes: MAHDIM_06510 or MAHDIM_08245
   KEGG R00183; MetaNetX MNXR102037

2. Adenosine aminohydrolase, EC 3.5.4.4
   H2O + H+ + Adenosine -> NH3 + Inosine  (cytosol)
   Genes: MAHDIM_02080
   KEGG R01560; MetaNetX MNXR95432

3. inosine:phosphate alpha-D-ribosyltransferase, EC 2.4.2.1
   Phosphate + Inosine <-> Ribose 1-phosphate + HYXN  (cytosol)
   Genes: MAHDIM_05750
   KEGG R01863; MetaNetX MNXR103347

4. Deoxyinosine:orthophosphate ribosyltransferase, EC 2.4.2.2, 2.4.2.4
   Phosphate + Deoxyinosine <-> HYXN + deoxyribose-1-phosphate  (cytosol)
   Genes: MAHDIM_05750 or MAHDIM_07850
   KEGG R02748; MetaNetX MNXR103348

5. Deoxyguanosine:orthophosphate ribosyltransferase, EC 2.4.2.2, 2.4.2.4
   Phosphate + Deoxyguanosine <-> Guanine + deoxyribose-1-phosphate  (cytosol)
   Genes: MAHDIM_05750 or MAHDIM_07850
   KEGG R01969; MetaNetX MNXR103346

6. guanosine:phosphate alpha-D-ribosyltransferase, EC 2.4.2.1
   Phosphate + Guanosine <-> Ribose 1-phosphate + Guanine  (cytosol)
   Genes: MAHDIM_05750
   KEGG R02147; MetaNetX MNXR103345

7. Adenosine:phosphate alpha-D-ribosyltransferase, EC 2.4.2.1
   Phosphate + Adenosine <-> Adenine + Ribose 1-phosphate  (cytosol)
   Genes: MAHDIM_05750
   KEGG R01561; MetaNetX MNXR103343

8. Deoxyadenosine:orthophosphate ribosyltransferase, EC 2.4.2.1
   Phosphate + Deoxyadenosine <-> Adenine + deoxyribose-1-phosphate  (cytosol)
   Genes: MAHDIM_05750
   KEGG R02557; MetaNetX MNXR103344

9. deoxyuridine:orthophosphate 2-deoxy-D-ribosyltransferase, EC 2.4.2.2, 2.4.2.4
   Phosphate + Deoxyuridine <-> Uracil + deoxyribose-1-phosphate  (cytosol)
   Genes: MAHDIM_05750 or MAHDIM_07850
   KEGG R02484; MetaNetX MNXR97818

10. purine-nucleoside:phosphate ribosyltransferase, EC 2.4.2.1
   Phosphate + Nebularine <-> Ribose 1-phosphate + Purine  (cytosol)
   Genes: MAHDIM_05750
   KEGG R08368; MetaNetX MNXR103350

11. Cytidine-5'-monophosphate phosphohydrolase, EC 3.1.3.5
   H2O + CMP -> Phosphate + Cytidine  (cytosol)
   Genes: MAHDIM_06510 or MAHDIM_08245
   KEGG R00511; MetaNetX MNXR102034

12. Uridine 5'-monophosphate phosphohydrolase, EC 3.1.3.5
   H2O + UMP -> Phosphate + Uridine  (cytosol)
   Genes: MAHDIM_06510 or MAHDIM_08245
   KEGG R00963; MetaNetX MNXR102032

13. Inosine 5'-monophosphate phosphohydrolase, EC 3.1.3.5
   H2O + IMP -> Phosphate + Inosine  (cytosol)
   Genes: MAHDIM_06510 or MAHDIM_08245
   KEGG R01126; MetaNetX MNXR102030

14. Guanosine 5'-monophosphate phosphohydrolase, EC 3.1.3.5
   H2O + GMP -> Phosphate + Guanosine  (cytosol)
   Genes: MAHDIM_06510 or MAHDIM_08245
   KEGG R01227; MetaNetX MNXR100381

15. Thymidylate 5'-phosphohydrolase, EC 3.1.3.5
   H2O + dTMP -> Phosphate + Thymidine  (cytosol)
   Genes: MAHDIM_06510 or MAHDIM_08245
   KEGG R01569; MetaNetX MNXR102035

16. 2'-Deoxycytidine 5'-monophosphate phosphohydrolase, EC 3.1.3.5
   H2O + dCMP -> Phosphate + Deoxycytidine  (cytosol)
   Genes: MAHDIM_06510 or MAHDIM_08245
   KEGG R01664; MetaNetX MNXR102033

17. 2'-Deoxyguanosine 5'-monophosphate phosphohydrolase, EC 3.1.3.5
   H2O + dGMP -> Phosphate + Deoxyguanosine  (cytosol)
   Genes: MAHDIM_06510 or MAHDIM_08245
   KEGG R01968; MetaNetX MNXR102038

18. 2'-Deoxyadenosine 5'-monophosphate phosphohydrolase, EC 3.1.3.5
   H2O + dAMP -> Phosphate + Deoxyadenosine  (cytosol)
   Genes: MAHDIM_06510 or MAHDIM_08245
   KEGG R02088; MetaNetX MNXR102036

19. Deoxyadenosine aminohydrolase, EC 3.5.4.4
   H2O + H+ + Deoxyadenosine -> NH3 + Deoxyinosine  (cytosol)
   Genes: MAHDIM_02080
   KEGG R02556; MetaNetX MNXR97076

20. 2'-Deoxyuridine 5'-monophosphate phosphohydrolase, EC 3.1.3.5
   H2O + dUMP -> Phosphate + Deoxyuridine  (cytosol)
   Genes: MAHDIM_06510 or MAHDIM_08245
   KEGG R02102; MetaNetX MNXR102028

21. Nicotinamide ribonucleotide phosphohydrolase, EC 3.1.3.5
   H2O + Nicotinamide ribonucleotide -> Phosphate + N-Ribosylnicotinamide  (cytosol)
   Genes: MAHDIM_06510 or MAHDIM_08245
   KEGG R02323; MetaNetX MNXR101970

22. N-Ribosylnicotinamide:orthophosphate ribosyltransferase, EC 2.4.2.1
   Phosphate + N-Ribosylnicotinamide -> H+ + Ribose 1-phosphate + Nicotinamide  (cytosol)
   Genes: MAHDIM_05750
   KEGG R02294; MetaNetX MNXR103048

23. Xanthosine 5'-phosphate phosphohydrolase, EC 3.1.3.5
   H2O + XMP -> Phosphate + Xanthosine  (cytosol)
   Genes: MAHDIM_06510 or MAHDIM_08245
   KEGG R02719; MetaNetX MNXR102029

24. Xanthosine:orthophosphate ribosyltransferase, EC 2.4.2.1
   Phosphate + Xanthosine -> Ribose 1-phosphate + XAN  (cytosol)
   Genes: MAHDIM_05750
   KEGG R02297; MetaNetX MNXR103349

25. Nicotinate D-ribonucleotide phosphohydrolase, EC 3.1.3.5
   H2O + Nicotinate ribonucleotide -> Phosphate + Nicotinate D-ribonucleoside  (cytosol)
   Genes: MAHDIM_06510 or MAHDIM_08245
   KEGG R03346; MetaNetX MNXR102027

26. Nicotinate D-ribonucleoside:orthophosphate ribosyltransferase, EC 2.4.2.1
   Phosphate + Nicotinate D-ribonucleoside -> H+ + Ribose 1-phosphate + Niacin  (cytosol)
   Genes: MAHDIM_05750
   KEGG R02295; MetaNetX MNXR102011

27. 5'-ribonucleotide phosphohydrolase, EC 3.1.3.5
   H2O + 5'-Ribonucleotide -> Phosphate + H+ + Ribonucleoside  (cytosol)
   Genes: MAHDIM_06510 or MAHDIM_08245
   KEGG R07297; MetaNetX MNXR110972

28. 5'-nucleotidase (dIMP), EC 3.1.3.5
   H2O + dIMP -> Phosphate + Deoxyinosine  (cytosol)
   Genes: MAHDIM_06510 or MAHDIM_08245

Subsystem: adenosine nucleotides degradation II